Path2Models BMID000000141516: Polycyclic aromatic hydrocarbon degradation
Organism: Kocuria rhizophila (strain ATCC 9341 / DSM 348 / NBRC 103217 / DC2201)
7 reactions and 8 genes.
The model assigns no subsystems; reactions are grouped by the KEGG pathway of their KEGG reaction, so a group may be only a fragment of its pathway. Arrows are two-way because the pipeline did not curate directions.

- 2 H(+) + 3-carboxy-cis,cis-muconate(3-) <=> 3,4-dihydroxybenzoate + dioxygen in the intracellular. Protocatechuate:oxygen 3,4-oxidoreductase (decyclizing) (EC 1.13.11.3), encoded by KRH_06040 or KRH_06050 or MetaCyc_GJ8F_618_MONOMER or MetaCyc_GJ8F_619_MONOMER.
- H2O + 9,10-epoxy-9,10-dihydrophenanthrene + NAD(+) <=> H(+) + NADH(2-) + phenanthrene + dioxygen in the intracellular. phenanthrene 9,10-monooxygenase (EC 1.14.13.-), encoded by KRH_01660.
- H2O + 1-phenanthrol + NAD(+) <=> H(+) + NADH(2-) + phenanthrene + dioxygen in the intracellular. R05655 (EC 1.14.13.-), encoded by KRH_01660.
- H2O + 1,2-epoxy-1,2-dihydrophenanthrene + NAD(+) <=> H(+) + NADH(2-) + phenanthrene + dioxygen in the intracellular. phenanthrene 1,2-monooxygenase (EC 1.14.13.-), encoded by KRH_01660.
- 1-phenanthrol + CH3-R <=> L-argininium(1+) + 1-methoxyphenanthrene in the intracellular. R05657 (EC 2.1.1.-), encoded by KRH_08350 or KRH_12470 or KRH_14160.
- CH3-R + 1-Hydroxy-6-methoxypyrene <=> 1,6-Dimethoxypyrene + L-argininium(1+) in the intracellular. R09180 (EC 2.1.1.-), encoded by KRH_08350 or KRH_12470 or KRH_14160.
- H(+) + S-adenosyl-L-homocysteine + 1-Methoxypyrene <=> S-adenosyl-L-methionine + 1-Hydroxypyrene in the intracellular. R09177 (EC 2.1.1.-), encoded by KRH_08350 or KRH_12470 or KRH_14160.

Genes: KRH_06040, KRH_06050, MetaCyc_GJ8F_618_MONOMER, MetaCyc_GJ8F_619_MONOMER, KRH_01660, KRH_08350, KRH_12470, KRH_14160